Reactions with no subsystem in Escherichia coli str. K-12 substr. MG1655
Subsystem of Model Exported from COBRA Toolbox (ankueken/concordant_complexes), a genome-scale metabolic model of Escherichia coli str. K-12 substr. MG1655. It holds 2 reactions.

reaction | equation | compartment | EC | gene rule | PMID
Ec_biomass_iJO1366_WT_53p95M: E. coli biomass objective function (iJO1366) - WT - with 53.95 GAM estimate | 0.000223 10-Formyltetrahydrofolate [cytoplasm] + 0.000223 2-Demethylmenaquinol 8 [cytoplasm] + 2.5e-05 [2Fe-2S] iron-sulfur cluster [cytoplasm] + 0.000248 [4Fe-4S] iron-sulfur cluster [cytoplasm] + 0.000223 5-Methyltetrahydrofolate [cytoplasm] + 0.000279 Acetyl-CoA [cytoplasm] + 0.000223 Adenosylcobalamin [cytoplasm] + 0.499149 L-Alanine [cytoplasm] + 0.000223 S-Adenosyl-L-methionine [cytoplasm] + 0.28742 L-Arginine [cytoplasm] + 0.234232 L-Asparagine [cytoplasm] + 0.234232 L-Aspartate [cytoplasm] + 54.12 ATP [cytoplasm] + 0.000116 bis-molybdopterin guanine dinucleotide [cytoplasm] + 2e-06 Biotin [cytoplasm] + 0.004952 Calcium [cytoplasm] + 0.000223 chorismate [cytoplasm] + 0.004952 Chloride [cytoplasm] + 0.000168 Coenzyme A [cytoplasm] + 2.4e-05 Co2+ [cytoplasm] + 0.129799 CTP [cytoplasm] + 0.000674 Cu2+ [cytoplasm] + 0.088988 L-Cysteine [cytoplasm] + 0.024805 dATP [cytoplasm] + 0.025612 dCTP [cytoplasm] + 0.025612 dGTP [cytoplasm] + 0.024805 dTTP [cytoplasm] + 0.000223 Enterochelin [cytoplasm] + 0.000223 Flavin adenine dinucleotide oxidized [cytoplasm] + 0.006388 Fe2+ [cytoplasm] + 0.007428 Fe3+ [cytoplasm] + 0.255712 L-Glutamine [cytoplasm] + 0.255712 L-Glutamate [cytoplasm] + 0.595297 Glycine [cytoplasm] + 0.154187 Glycogen [cytoplasm] + 0.000223 Reduced glutathione [cytoplasm] + 0.209121 GTP [cytoplasm] + 48.7529 H2O [cytoplasm] + 0.000223 Heme O [cytoplasm] + 0.092056 L-Histidine [cytoplasm] + 0.282306 L-Isoleucine [cytoplasm] + 0.18569 potassium [cytoplasm] + 0.437778 L-Leucine [cytoplasm] + 3e-06 lipoate (protein bound) [cytoplasm] + 0.333448 L-Lysine [cytoplasm] + 3.1e-05 Malonyl-CoA [cytoplasm] + 0.149336 L-Methionine [cytoplasm] + 0.008253 magnesium [cytoplasm] + 0.000223 5,10-Methylenetetrahydrofolate [cytoplasm] + 0.000658 Mn2+ [cytoplasm] + 7e-06 Molybdate [cytoplasm] + 7e-06 molybdopterin cytosine dinucleotide [cytoplasm] + 7e-06 molybdopterin guanine dinucleotide [cytoplasm] + 0.000223 Menaquinol 8 [cytoplasm] + 0.001787 Nicotinamide adenine dinucleotide [cytoplasm] + 4.5e-05 Nicotinamide adenine dinucleotide - reduced [cytoplasm] + 0.000112 Nicotinamide adenine dinucleotide phosphate [cytoplasm] + 0.000335 Nicotinamide adenine dinucleotide phosphate - reduced [cytoplasm] + 0.012379 Ammonium [cytoplasm] + 0.000307 nickel [cytoplasm] + 0.012366 phosphatidylethanolamine (dihexadecanoyl, n-C16:0) [cytoplasm] + 0.009618 phosphatidylethanolamine (dihexadec-9enoyl, n-C16:1) [cytoplasm] + 0.004957 phosphatidylethanolamine (dioctadec-11-enoyl, n-C18:1) [cytoplasm] + 0.005707 Phosphatidylglycerol (dihexadecanoyl, n-C16:0) [cytoplasm] + 0.004439 Phosphatidylglycerol (dihexadec-9-enoyl, n-C16:1) [cytoplasm] + 0.002288 Phosphatidylglycerol (dioctadec-11-enoyl, n-C18:1) [cytoplasm] + 0.180021 L-Phenylalanine [cytoplasm] + 0.000223 Protoheme [cytoplasm] + 0.214798 L-Proline [cytoplasm] + 0.03327 Putrescine [cytoplasm] + 0.000223 Pyridoxal 5'-phosphate [cytoplasm] + 0.000223 Ubiquinol-8 [cytoplasm] + 0.000223 Riboflavin [cytoplasm] + 0.209684 L-Serine [cytoplasm] + 0.000223 Siroheme [cytoplasm] + 0.004126 Sulfate [cytoplasm] + 0.006744 Spermidine [cytoplasm] + 9.8e-05 Succinyl-CoA [cytoplasm] + 0.000223 5,6,7,8-Tetrahydrofolate [cytoplasm] + 0.000223 Thiamine diphosphate [cytoplasm] + 0.246506 L-Threonine [cytoplasm] + 0.055234 L-Tryptophan [cytoplasm] + 0.133993 L-Tyrosine [cytoplasm] + 5.5e-05 Undecaprenyl diphosphate [cytoplasm] + 0.140101 UTP [cytoplasm] + 0.411184 L-Valine [cytoplasm] + 0.000324 Zinc [cytoplasm] + 0.008151 core oligosaccharide lipid A [extracellular] + 0.002944 cardiolipin (tetrahexadecanoyl, n-C16:0) [periplasm] + 0.00229 cardiolipin (tetrahexadec-9-enoyl, n-C16:1) [periplasm] + 0.00118 cardiolipin (tetraoctadec-11-enoyl, n-C18:1) [periplasm] + 0.001345 two linked disacharide tripeptide murein units (uncrosslinked, middle of chain) [periplasm] + 0.000605 two disacharide linked murein units, tripeptide crosslinked tetrapeptide (A2pm->D-ala) (middle of chain) [periplasm] + 0.005381 two linked disacharide tetrapeptide murein units (uncrosslinked, middle of chain) [periplasm] + 0.005448 two disacharide linked murein units, tetrapeptide corsslinked tetrapeptide (A2pm->D-ala) (middle of chain) [periplasm] + 0.000673 three disacharide linked murein units (tetrapeptide crosslinked tetrapeptide (A2pm->D-ala) & tetrapeptide corsslinked tetrapeptide (A2pm->D-ala)) (middle of chain) [periplasm] + 0.031798 phosphatidylethanolamine (dihexadecanoyl, n-C16:0) [periplasm] + 0.024732 phosphatidylethanolamine (dihexadec-9enoyl, n-C16:1) [periplasm] + 0.012747 phosphatidylethanolamine (dioctadec-11-enoyl, n-C18:1) [periplasm] + 0.004892 Phosphatidylglycerol (dihexadecanoyl, n-C16:0) [periplasm] + 0.003805 Phosphatidylglycerol (dihexadec-9-enoyl, n-C16:1) [periplasm] + 0.001961 Phosphatidylglycerol (dioctadec-11-enoyl, n-C18:1) [periplasm] → 53.95 ADP [cytoplasm] + 53.95 H+ [cytoplasm] + 53.9459 Phosphate [cytoplasm] + 0.749831 Diphosphate [cytoplasm] | several | - | - | -
Ec_biomass_iJO1366_core_53p95M: E. coli biomass objective function (iJO1366) - core - with 53.95 GAM estimate | 0.000223 10-Formyltetrahydrofolate [cytoplasm] + 2.6e-05 [2Fe-2S] iron-sulfur cluster [cytoplasm] + 0.000223 2-Octaprenyl-6-hydroxyphenol [cytoplasm] + 0.00026 [4Fe-4S] iron-sulfur cluster [cytoplasm] + 0.513689 L-Alanine [cytoplasm] + 0.000223 S-Adenosyl-L-methionine [cytoplasm] + 0.295792 L-Arginine [cytoplasm] + 0.241055 L-Asparagine [cytoplasm] + 0.241055 L-Aspartate [cytoplasm] + 54.1248 ATP [cytoplasm] + 0.000122 bis-molybdopterin guanine dinucleotide [cytoplasm] + 2e-06 Biotin [cytoplasm] + 0.005205 Calcium [cytoplasm] + 0.005205 Chloride [cytoplasm] + 0.000576 Coenzyme A [cytoplasm] + 2.5e-05 Co2+ [cytoplasm] + 0.133508 CTP [cytoplasm] + 0.000709 Cu2+ [cytoplasm] + 0.09158 L-Cysteine [cytoplasm] + 0.026166 dATP [cytoplasm] + 0.027017 dCTP [cytoplasm] + 0.027017 dGTP [cytoplasm] + 0.026166 dTTP [cytoplasm] + 0.000223 Flavin adenine dinucleotide oxidized [cytoplasm] + 0.006715 Fe2+ [cytoplasm] + 0.007808 Fe3+ [cytoplasm] + 0.26316 L-Glutamine [cytoplasm] + 0.26316 L-Glutamate [cytoplasm] + 0.612638 Glycine [cytoplasm] + 0.215096 GTP [cytoplasm] + 48.6015 H2O [cytoplasm] + 0.094738 L-Histidine [cytoplasm] + 0.290529 L-Isoleucine [cytoplasm] + 0.195193 potassium [cytoplasm] + 0.450531 L-Leucine [cytoplasm] + 0.343161 L-Lysine [cytoplasm] + 0.153686 L-Methionine [cytoplasm] + 0.008675 magnesium [cytoplasm] + 0.000223 5,10-Methylenetetrahydrofolate [cytoplasm] + 0.000691 Mn2+ [cytoplasm] + 7e-06 Molybdate [cytoplasm] + 0.001831 Nicotinamide adenine dinucleotide [cytoplasm] + 0.000447 Nicotinamide adenine dinucleotide phosphate [cytoplasm] + 0.013013 Ammonium [cytoplasm] + 0.000323 nickel [cytoplasm] + 0.017868 phosphatidylethanolamine (dihexadecanoyl, n-C16:0) [cytoplasm] + 0.054154 phosphatidylethanolamine (dihexadec-9enoyl, n-C16:1) [cytoplasm] + 0.185265 L-Phenylalanine [cytoplasm] + 0.000223 Protoheme [cytoplasm] + 0.221055 L-Proline [cytoplasm] + 0.000223 Pyridoxal 5'-phosphate [cytoplasm] + 0.000223 Riboflavin [cytoplasm] + 0.215792 L-Serine [cytoplasm] + 0.000223 Siroheme [cytoplasm] + 0.004338 Sulfate [cytoplasm] + 0.000223 5,6,7,8-Tetrahydrofolate [cytoplasm] + 0.000223 Thiamine diphosphate [cytoplasm] + 0.253687 L-Threonine [cytoplasm] + 0.056843 L-Tryptophan [cytoplasm] + 0.137896 L-Tyrosine [cytoplasm] + 5.5e-05 Undecaprenyl diphosphate [cytoplasm] + 0.144104 UTP [cytoplasm] + 0.423162 L-Valine [cytoplasm] + 0.000341 Zinc [cytoplasm] + 0.019456 KDO(2)-lipid IV(A) [extracellular] + 0.013894 two disacharide linked murein units, pentapeptide crosslinked tetrapeptide (A2pm->D-ala) (middle of chain) [periplasm] + 0.045946 phosphatidylethanolamine (dihexadecanoyl, n-C16:0) [periplasm] + 0.02106 phosphatidylethanolamine (dihexadec-9enoyl, n-C16:1) [periplasm] → 53.95 ADP [cytoplasm] + 53.95 H+ [cytoplasm] + 53.9457 Phosphate [cytoplasm] + 0.773903 Diphosphate [cytoplasm] | several | - | - | -